Methionine Metabolism in an organism or community that the file does not name
Subsystem of target_model_Cluster29_nrps (kaist-sbml/gem), a genome-scale metabolic model of an organism or community that the file does not name. It holds 17 reactions and 22 genes.

reaction | equation | compartment | EC | gene rule | PMID
O-acetylhomoserine (thiol)-lyase | O-Acetyl-L-homoserine + Hydrogen sulfide <=> L-Homocysteine + Acetate + H+ | cytoplasm | - | SVEN_RS04200 or SVEN_RS30750 or SVEN_RS17680 or SVEN_RS20195 or SVEN_RS22905 | -
cystathionine gamma-synthase | L-Cysteine + O-Acetyl-L-homoserine <=> L-Cystathionine + Acetate + H+ | cytoplasm | - | SVEN_RS04200 or SVEN_RS30750 or SVEN_RS17680 or SVEN_RS20195 or SVEN_RS22905 | -
cystathionine b-lyase | L-Cystathionine + H2O => L-Homocysteine + Pyruvate + Ammonium | cytoplasm | 4.4.1.8 | SVEN_RS16875 | -
adenosylhomocysteinase | H2O + S-Adenosyl-L-homocysteine <=> L-Homocysteine + Adenosine | cytoplasm | - | SVEN_RS13660 or SVEN_RS20255 | -
homocysteine S-methyltransferase | L-Homocysteine + S-Adenosyl-L-methionine => L-Methionine + H+ + S-Adenosyl-L-homocysteine | cytoplasm | 2.1.1, 2.1.1.10 | SVEN_RS28700 | -
methionine adenosyltransferase | H2O + ATP + L-Methionine => S-Adenosyl-L-methionine + Diphosphate + Phosphate | cytoplasm | 2.5.1.6 | SVEN_RS20235 or SVEN_RS05230 or SVEN_RS17295 | -
methionine synthase | 5-Methyltetrahydrofolate + L-Homocysteine => H+ + L-Methionine + 5,6,7,8-Tetrahydrofolate | cytoplasm | 2.1.1.13 | SVEN_RS20245 or SVEN_RS06110 | -
5-methyltetrahydropteroyltriglutamate-homocysteine S-methyltransferase | 5-Methyltetrahydropteroyltri-L-glutamate + L-Homocysteine => Tetrahydropteroyltri-L-glutamate + L-Methionine | cytoplasm | 2.1.1.14 | SVEN_RS27690 | -
homoserine O-succinyltransferase | Succinyl-CoA + L-Homoserine => CoA + O-Succinyl-L-homoserine | cytoplasm | 2.3.1.46 | - | -
O-succinylhomoserine lyase (L-cysteine) | O-Succinyl-L-homoserine + L-Cysteine => L-Cystathionine + H+ + Succinate | cytoplasm | 2.5.1.48 | SVEN_RS04200 or SVEN_RS30750 or SVEN_RS17680 or SVEN_RS20195 or SVEN_RS22905 | -
O-succinylhomoserine lyase (H2S) | Hydrogen sulfide + O-Succinyl-L-homoserine => L-Homocysteine + Succinate + H+ | cytoplasm | 2.5.1.-, 2.5.1.48 | SVEN_RS04200 or SVEN_RS30750 or SVEN_RS17680 or SVEN_RS20195 or SVEN_RS22905 | -
O-succinylhomoserine lyase (elimination) | H2O + O-Succinyl-L-homoserine => H+ + 2-Oxobutanoate + Ammonium + Succinate | cytoplasm | - | SVEN_RS04200 or SVEN_RS30750 or SVEN_RS17680 or SVEN_RS20195 or SVEN_RS22905 | -
L-methionine-S-oxide reductase | L-Methionine Sulfoxide + Reduced thioredoxin => H2O + Oxidized thioredoxin + L-Methionine | cytoplasm | 1.8.4.13, 1.8.4.14 | (SVEN_RS34085 and SCO4956) or SVEN_RS25260 or SVEN_RS18115 or SVEN_RS25260 or SVEN_RS18115 | -
L-methionine-R-sulfoxide reductase | L-methionine-R-sulfoxide + Reduced thioredoxin => L-Methionine + H2O + Oxidized thioredoxin | cytoplasm | 1.8.4.14 | (SVEN_RS34085 and SVEN_RS29140) or SVEN_RS25260 or SVEN_RS18115 or SVEN_RS25260 or SVEN_RS18115 | -
spermidine synthase | S-Adenosylmethioninamine + Putrescine => Spermidine + H+ + 5-Methylthioadenosine | cytoplasm | 2.5.1.16 | SVEN_RS16900 | -
5'-methylthioadenosine phosphorylase | Phosphate + 5-Methylthioadenosine => 5-Methylthio-5-deoxy-D-ribose 1-phosphate + Adenine | cytoplasm | 2.4.2.28 | SVEN_RS15000 | -
spermine synthase | S-Adenosylmethioninamine + Spermidine => H+ + Spermine + 5-Methylthioadenosine | cytoplasm | 2.5.1.16, 2.5.1.22 | SVEN_RS16900 | -